Nicotinate and nicotinamide metabolism in Secundilactobacillus paracollinoides
Subsystem of Lactobacillus paracollinoides strain TMW 1.1994 (Tjmoutinho/Lactobacillus), a genome-scale metabolic model of Secundilactobacillus paracollinoides. It holds 12 reactions and 15 genes.
The model file names no subsystems; reactions are grouped by the subsystem or pathway that their identifiers have in BiGG, VMH, KEGG or MetaCyc, so a group may be only a fragment of its pathway.

1. N-Ribosylnicotinamide:orthophosphate ribosyltransferase (rxn01646_c), EC 2.4.2.1
   Phosphate + N-Ribosylnicotinamide <=> H+ + Nicotinamide + Ribose 1-phosphate  (cytosol)
   Genes: 240427_._20_._peg_._438

2. Nicotinamide amidohydrolase (rxn00938_c), EC 3.5.1.19, 3.5.1.4
   H2O + Nicotinamide => NH3 + Niacin  (cytosol)
   Genes: 240427_._20_._peg_._2332

3. Nicotinate D-ribonucleoside:orthophosphate ribosyltransferase (rxn01647_c), EC 2.4.2.1
   Phosphate + Nicotinate D-ribonucleoside <=> H+ + Niacin + Ribose 1-phosphate  (cytosol)
   Genes: 240427_._20_._peg_._438

4. Nicotinate D-ribonucleotide:diphosphate phosphoribosyltransferase (rxn01265_c), EC 2.4.2.11
   PPi + Nicotinate ribonucleotide <=> PRPP + Niacin  (cytosol)
   Genes: 240427_._20_._peg_._347 or 240427_._20_._peg_._539

5. Nicotinate-nucleotide:pyrophosphate phosphoribosyltransferase (carboxylating) (rxn02402_c), EC 2.4.2.19
   H+ + PRPP + Quinolinate => CO2 + PPi + Nicotinate ribonucleotide  (cytosol)
   Genes: 240427_._20_._peg_._3281 or 240427_._20_._peg_._1691

6. ATP:nicotinamide-nucleotide adenylyltransferase (rxn02155_c), EC 2.7.7.1, 2.7.7.18
   ATP + Nicotinate ribonucleotide <=> PPi + Deamido-NAD  (cytosol)
   Genes: 240427_._20_._peg_._1500 or 240427_._20_._peg_._1500

7. deamido-NAD+:ammonia ligase (AMP-forming) (rxn00138_c), EC 6.3.1.5, 6.3.5.1
   ATP + NH3 + Deamido-NAD => NAD + PPi + AMP + 2 H+  (cytosol)
   Genes: 240427_._20_._peg_._540

8. NADPH:NAD+ oxidoreductase (B-specific) (rxn00083_c), EC 1.6.1.1, 1.6.1.2, 1.6.1.3
   NAD + NADPH <=> NADH + NADP  (cytosol)
   Genes: (240427_._20_._peg_._779 or 240427_._20_._peg_._780) or 240427_._20_._peg_._781

9. ATP:N-ribosylnicotinamide 5'-phosphotransferase (rxn01671_c), EC 2.7.1.22
   ATP + N-Ribosylnicotinamide <=> ADP + H+ + Nicotinamide ribonucleotide  (cytosol)
   Genes: 240427_._20_._peg_._1043 or 240427_._20_._peg_._2752

10. ATP:nicotinamide-nucleotide adenylyltransferase (rxn00105_c), EC 2.7.7.1, 2.7.7.18
   ATP + Nicotinamide ribonucleotide <=> NAD + PPi  (cytosol)
   Genes: 240427_._20_._peg_._1500

11. ATP:NAD+ 2'-phosphotransferase (rxn00077_c), EC 2.7.1.23
   ATP + NAD <=> NADP + ADP + H+  (cytosol)
   Genes: 240427_._20_._peg_._890

12. 2,6-dihydroxypseudooxynicotinehydrolase (rxn07346_c), EC 3.7.1.-, 3.7.1.19
   H2O + 2,6-Dihydroxypseudooxynicotine <=> H+ + 2,6-Dihydroxypyridine + 4-Methylaminobutyrate  (cytosol)
   Genes: 240427_._20_._peg_._2165